blankName (QuantitativeBiology/ai-hackathon-humangem): Glycerophospholipid metabolism
Organism: Homo sapiens
102 reactions and 106 genes.

1. ATP:glycerol 3-phosphotransferase, EC 2.7.1.30
   ATP + glycerol => ADP + H+ + sn-glycerol-3-phosphate  (mitochondria)
   Genes: GK5 or GK2 or GK or GK3
   Evidence: PMID 6316940

2. acyl-CoA:sn-glycerol-3-phosphate 1-O-acyltransferase, EC 2.3.1.15
   sn-glycerol-3-phosphate + acyl-CoA pool => CoA + 1-acylglycerol-3P pool  (mitochondria)
   Genes: GPAM or GPAT3 or GPAT4 or GPAT2
   Evidence: PMID 12573444, 17170135, 17389595

3. acyl-CoA:1-acyl-sn-glycerol-3-phosphate 2-O-acyltransferase, EC 2.3.1.51
   1-acylglycerol-3P pool + acyl-CoA pool => CoA + phosphatidate-CL pool  (mitochondria)
   Genes: ABHD5 or AGPAT4 or MBOAT2 or AGPAT5 or AGPAT3 or AGPAT2 or MBOAT1 or LCLAT1 or AGPAT1
   Evidence: PMID 16620771

4. MAR00581, EC 2.7.7.41
   CTP + H+ + phosphatidate-CL pool => CDP-diacylglycerol-CL pool + PPi  (mitochondria)
   Genes: CDS2 or CDS1
   Evidence: PMID 1330695, 9115637

5. MAR00582, EC 2.7.8.5
   CDP-diacylglycerol-CL pool + sn-glycerol-3-phosphate => CMP + H+ + PGP-CL pool  (mitochondria)
   Genes: PGS1
   Evidence: PMID 10799718, 12531542, 566612

6. MAR00584, EC 3.1.3.27
   H2O + PGP-CL pool => PG-CL pool + Pi  (mitochondria)
   Evidence: PMID 10799718, 12531542, 566612

7. CDP-diacylglycerol:phosphatidylglycerol 3-phosphatidyltransferase, EC 2.7.8.-
   CDP-diacylglycerol-CL pool + PG-CL pool => CL pool + CMP + H+  (mitochondria)
   Genes: CRLS1
   Evidence: PMID 10799718, 12531542, 1550861, 566612, 7833797

8. sn-Glycerol-3-phosphate:NAD+ 2-oxidoreductase, EC 1.1.1.8
   DHAP + H+ + NADH => NAD+ + sn-glycerol-3-phosphate  (cytosol)
   Genes: GPD1L or GPD1
   Evidence: PMID 16460752, 17045662, 7772607

9. CDPglycerol phosphoglycerohydrolase
   CDP-glycerol + H2O <=> CMP + 2 H+ + sn-glycerol-3-phosphate  (cytosol)
   Genes: ADPRM

10. Phosphatidyl-CMP: Glycerophosphate Phosphatidyltransferase, EC 2.7.8.11
   sn-glycerol-3-phosphate + CDP-diacylglycerol-CL pool => CMP + H+ + PGP-CL pool  (cytosol)
   Genes: PGS1
   Evidence: PMID 10799718

11. Phosphatidylglycerol Phosphate Phosphatase (Homo Sapiens), EC 3.1.3.27
   H2O + PGP-CL pool => Pi + PG-CL pool  (cytosol)
   Genes: PTPMT1
   Evidence: PMID 10799718

12. Cardiolipin Synthase (Homo Sapiens), EC 2.3.1.21
   PG-CL pool + CDP-diacylglycerol-CL pool => CL pool + CMP + H+  (cytosol)
   Genes: CRLS1
   Evidence: PMID 10799718

13. sn-Glycerol-3-phosphate:NAD+ 2-oxidoreductase, EC 1.1.1.8
   DHAP + H+ + NADH => NAD+ + sn-glycerol-3-phosphate  (peroxisome)
   Genes: GPD1L or GPD1
   Evidence: PMID 17045662, 7772607

14. acyl-CoA:1-acyl-sn-glycerol-3-phosphate 2-O-acyltransferase, EC 2.3.1.51
   1-acylglycerol-3P pool + acyl-CoA pool => CoA + phosphatidate-LD-PC pool  (cytosol)
   Genes: ABHD5 or AGPAT4 or MBOAT2 or AGPAT5 or AGPAT3 or AGPAT2 or MBOAT1 or LCLAT1 or AGPAT1
   Evidence: PMID 16620771

15. 1,2-diacyl-sn-glycerol 3-phosphate phosphohydrolase, EC 3.1.3.4
   H2O + phosphatidate-LD-PC pool => 1,2-diacylglycerol-LD-PC pool + Pi  (cytosol)
   Genes: PLPP1 or LPIN2 or PLPPR2 or PLPPR4 or PLPPR3 or LPIN3 or LPIN1 or PLPP2 or PLPP5 or PLPP3 or PLPP4
   Evidence: PMID 8403799, 9370313

16. MAR00625, EC 2.7.8.2
   1,2-diacylglycerol-LD-PC pool + CDP-choline => CMP + H+ + PC-LD pool  (cytosol)
   Genes: CHPT1 or CEPT1
   Evidence: PMID 3029085, 6295501

17. MAR00623, EC 2.7.8.29
   PC-LD pool + serine => choline + PS-LD pool  (cytosol)
   Genes: PTDSS1
   Evidence: PMID 10718344, 10600531

18. ATP:choline phosphotransferase, EC 2.7.1.32
   ATP + choline => ADP + H+ + phosphocholine  (cytosol)
   Genes: CHKB or CHKA
   Evidence: PMID 11964179, 1618328, 199433, 9370318

19. CTP:choline-phosphate cytidylyltransferase, EC 2.7.7.15
   CTP + H+ + phosphocholine => CDP-choline + PPi  (cytosol)
   Genes: PCYT1B or PCYT1A
   Evidence: PMID 10480912, 2557076, 8385107, 9593753

20. MAR00468, EC 2.7.8.2
   1,2-diacylglycerol-bile-PC pool + CDP-choline => bile-PC pool + CMP + H+  (cytosol)
   Genes: CHPT1 or CEPT1
   Evidence: PMID 3029085, 6295501

21. Phosphocholine phosphohydrolase, EC 3.1.3.75
   H2O + phosphocholine => choline + Pi  (cytosol)
   Genes: PHOSPHO1

22. Acetyl-CoA:choline O-acetyltransferase, EC 2.3.1.6
   acetyl-CoA + choline => acetylcholine + CoA  (cytosol)
   Genes: CHAT

23. Acetylcholine aectylhydrolase, EC 3.1.1.7, 3.1.1.8
   acetylcholine + H2O => acetate + choline + H+  (cytosol)
   Genes: ACHE or BCHE

24. Phsophatidyl-L-serine carboxy-lyase, EC 4.1.1.65
   H+ + PS-LD pool => CO2 + PE-LD pool  (cytosol)
   Genes: PISD

25. L-1-phosphatidylethanolamine:L-serine phosphatidyltransferase, EC 2.7.8.29
   PE-LD pool + serine => ethanolamine + PS-LD pool  (cytosol)
   Genes: PTDSS2
   Evidence: PMID 15052332

26. ethanolamine ammonia-lyase (acetaldehyde-forming), EC 4.3.1.7
   ethanolamine => acetaldehyde + H+ + NH3  (cytosol)

27. ATP:ethanolamine O-phosphotransferase, EC 2.7.1.82
   ATP + ethanolamine => ADP + ethanolamine-phosphate + H+  (cytosol)
   Genes: CHKB or CHKA or ETNK1 or ETNK2
   Evidence: PMID 216713, 9370318

28. Phosphoethanolamine phosphohydrolase, EC 3.1.3.75
   ethanolamine-phosphate + H2O => ethanolamine + Pi  (cytosol)
   Genes: PHOSPHO1
   Evidence: PMID 14983068

29. CTP:ethanolamine-phosphate cytidylyltransferase, EC 2.7.7.14
   CTP + ethanolamine-phosphate + H+ => CDP-ethanolamine + PPi  (cytosol)
   Genes: PCYT2
   Evidence: PMID 8385107

30. CDPethanolamine:1,2-diacylglycerol ethanolaminephosphotransferase, EC 2.7.8.1
   1,2-diacylglycerol-LD-PE pool + CDP-ethanolamine => CMP + H+ + PE-LD pool  (cytosol)
   Genes: CEPT1 or SELENOI
   Evidence: PMID 17132865

31. phosphatidylethanolamine phosphatidohydrolase, EC 3.1.4.4
   H2O + PE-LD pool => ethanolamine + H+ + phosphatidate-LD-PE pool  (cytosol)
   Genes: PLD1 or PLD2
   Evidence: PMID 1869526

32. 1,2-diacyl-sn-glycerol 3-phosphate phosphohydrolase, EC 3.1.3.4
   H2O + phosphatidate-LD-PE pool => 1,2-diacylglycerol-LD-PE pool + Pi  (cytosol)
   Genes: PLPP1 or LPIN2 or PLPPR2 or PLPPR4 or PLPPR3 or LPIN3 or LPIN1 or PLPP2 or PLPP5 or PLPP3 or PLPP4
   Evidence: PMID 8403799, 9370313

33. phosphatidylethanolamine 2-acylhydrolase, EC 3.1.1.4
   H2O + PE-LD pool => 1-acyl-PE pool + H+ + fatty acid pool  (cytosol)
   Genes: PLA2G10 or PLA2G3 or PLA2G4C or PLA2G4A or PLA2G2D or PLA2G12A or PLA2G5 or PLA2G2F or PLA2G4D or PLB1 or PLA2G4F or PLA2G1B or PLAAT3 or PLA2G6 or PLA2G4E or PLA2G2A or PLA2G2E or PLA2G4B

34. Acyl-CoA:1-acyl-sn-glycero-3-phosphoethanolamine O-acyltransferase, EC 2.3.1.23
   1-acyl-PE pool + acyl-CoA pool => CoA + PE-LD pool  (cytosol)
   Genes: LPCAT2 or LPCAT3 or LPCAT1 or LPCAT4

35. S-adenosyl-L-methionine:phosphatidylethanolamine N-methyltransferase, EC 2.1.1.17
   PE-LD pool + SAM => H+ + PE-NME-LD pool + SAH  (cytosol)
   Genes: PEMT

36. S-adenosyl-L-methionine:phosphatidyl-N-methylethanolamine N-methyltransferase, EC 2.1.1.17
   PE-NME-LD pool + SAM => H+ + PPE-NME2-LD pool + SAH  (cytosol)
   Genes: PEMT
   Evidence: PMID 12431977

37. S-adenosyl-L-methionine:phosphatidyl-N-dimethylethanolamine N-methyltransferase, EC 2.1.1.17
   PPE-NME2-LD pool + SAM => H+ + PC-LD pool + SAH  (cytosol)
   Genes: PEMT
   Evidence: PMID 12431977

38. phosphatidylcholine phosphatidohydrolase, EC 3.1.4.4
   H2O + PC-LD pool => choline + H+ + phosphatidate-LD-PC pool  (cytosol)
   Genes: PLD1 or PLD2 or PLD6
   Evidence: PMID 10425394, 10818442, 1869526

39. phosphatidylcholine 2-acylhydrolase, EC 3.1.1.4
   H2O + PC-LD pool => 2-lysolecithin pool + H+ + fatty acid pool  (cytosol)
   Genes: PLA2G10 or PLA2G3 or PLA2G4C or PLA2G4A or PLA2G2D or PLA2G12A or PLA2G5 or PLA2G2F or PLA2G4D or PLB1 or PLA2G4F or PLA2G1B or PLAAT3 or PLA2G6 or PLA2G4E or PLA2G2A or PLA2G2E or PLA2G4B
   Evidence: PMID 11275266, 14744027, 7356635

40. Acyl-CoA:1-acyl-sn-glycero-3-phosphocholine O-acyltransferase, EC 2.3.1.23
   2-lysolecithin pool + acyl-CoA pool => CoA + PC-LD pool  (cytosol)
   Genes: LPCAT2 or LPCAT3 or LPCAT1 or LPCAT4

41. Phosphatidylcholine:sterol O-acyltransferase, EC 2.3.1.43
   cholesterol + PC-LD pool => 2-lysolecithin pool + cholesterol-ester pool  (cytosol)
   Genes: LCAT
   Evidence: PMID 4335615, 4340992, 9829992

42. 1-Acyl-sn-glycero-3-phosphocholine acylhydrolase, EC 3.1.1.5
   2-lysolecithin pool + H2O => H+ + sn-glycerol-3-PC + fatty acid pool  (cytosol)
   Genes: LYPLA2 or PNPLA6 or PLA2G15 or PLA2G4A or LYPLA1 or PNPLA7 or PNPLA8 or PLB1 or ASPG or CLCF1

43. sn-Glycero-3-phosphocholine glycerophosphohydrolase, EC 3.1.4.2
   H2O + sn-glycerol-3-PC => choline + H+ + sn-glycerol-3-phosphate  (cytosol)
   Genes: GPCPD1

44. sn-Glycero-3-phosphocholine cholinephosphohydrolase, EC 3.1.4.38
   H2O + sn-glycerol-3-PC => glycerol + H+ + phosphocholine  (cytosol)
   Genes: ENPP6

45. ATP:glycerol 3-phosphotransferase, EC 2.7.1.30
   ATP + glycerol => ADP + H+ + sn-glycerol-3-phosphate  (cytosol)
   Genes: GK5 or GK2 or GK or GK3
   Evidence: PMID 15845384, 6316940

46. Glycerophosphocholine Phosphodiesterase, EC 3.1.4.2
   H2O + sn-glycerol-3-PC => choline + H+ + Glycerol 2-Phosphate  (cytosol)
   Genes: GPCPD1
   Evidence: PMID 182119, 3829393

47. MAR07597
   alkyl-glycerone-3-phosphate + 2 H+ + NADPH + fatty acid pool => 2-acyl-1-alkyl-sn-glycero-3-phosphate + H2O + NADP+  (cytosol)

48. 1-Acyl-sn-glycero-3-phosphoethanolamine aldehydohydrolase, EC 3.1.1.5
   1-acyl-PE pool + H2O => H+ + sn-glycerol-3-PE + fatty acid pool  (cytosol)
   Genes: LYPLA2 or PNPLA6 or PLA2G15 or PLA2G4A or LYPLA1 or PNPLA7 or PNPLA8 or PLB1 or ASPG or CLCF1

49. sn-Glycero-3-phosphoethanolamine glycerophosphohydrolase, EC 3.1.4.2
   H2O + sn-glycerol-3-PE => ethanolamine + H+ + sn-glycerol-3-phosphate  (cytosol)
   Genes: GPCPD1

50. CDPethanolamine:1,2-diacylglycerol ethanolaminephosphotransferase, EC 2.7.8.1
   1,2-diacylglycerol-LD-PS pool + CDP-ethanolamine => CMP + H+ + PE-PS-LD pool  (cytosol)
   Genes: CEPT1 or SELENOI
   Evidence: PMID 17132865

51. Phsophatidyl-L-serine carboxy-lyase, EC 4.1.1.65
   CO2 + PE-PS-LD pool => H+ + PS-LD pool  (cytosol)
   Genes: PISD
   Evidence: PMID 15052332, 6859873, 9211308

52. MAR00660, EC 3.1.4.4
   H2O + PS-LD pool => H+ + phosphatidate-LD-PS pool + serine  (cytosol)
   Genes: PLD1 or PLD2
   Evidence: PMID 11182251

53. 1,2-diacyl-sn-glycerol 3-phosphate phosphohydrolase, EC 3.1.3.4
   H2O + phosphatidate-LD-PS pool => 1,2-diacylglycerol-LD-PS pool + Pi  (cytosol)
   Genes: PLPP1 or LPIN2 or PLPPR2 or PLPPR4 or PLPPR3 or LPIN3 or LPIN1 or PLPP2 or PLPP5 or PLPP3 or PLPP4
   Evidence: PMID 8403799, 9370313

54. S-Adenosyl-L-methionine:ethanolamine-phosphate N-methyltransferase, EC 2.1.1.103
   ethanolamine-phosphate + SAM => H+ + N-methylethanolamine-phosphate + SAH  (cytosol)
   Genes: CYP27A1
   Evidence: PMID 2403362

55. S-Adenosyl-L-methionine:methylethanolamine phosphate N-methyltransferase, EC 2.1.1.103
   N-methylethanolamine-phosphate + SAM => 2 H+ + phosphodimethylethanolamine + SAH  (cytosol)
   Genes: CYP27A1
   Evidence: PMID 2403362

56. S-Adenosyl-L-methionine:phosphodimethylethanolamine N-methyltransferase, EC 2.1.1.103
   phosphodimethylethanolamine + SAM => phosphocholine + SAH  (cytosol)
   Genes: CYP27A1
   Evidence: PMID 2403362

57. acyl-CoA:1-acyl-sn-glycerol-3-phosphate 2-O-acyltransferase, EC 2.3.1.51
   1-acylglycerol-3P pool + acyl-CoA pool => CoA + phosphatidate-LD-PE pool  (cytosol)
   Genes: ABHD5 or AGPAT4 or MBOAT2 or AGPAT5 or AGPAT3 or AGPAT2 or MBOAT1 or LCLAT1 or AGPAT1
   Evidence: PMID 16620771

58. acyl-CoA:1-acyl-sn-glycerol-3-phosphate 2-O-acyltransferase, EC 2.3.1.51
   1-acylglycerol-3P pool + acyl-CoA pool => CoA + phosphatidate-LD-PS pool  (cytosol)
   Genes: ABHD5 or AGPAT4 or MBOAT2 or AGPAT5 or AGPAT3 or AGPAT2 or MBOAT1 or LCLAT1 or AGPAT1
   Evidence: PMID 16620771

59. acyl-CoA:1-acyl-sn-glycerol-3-phosphate 2-O-acyltransferase, EC 2.3.1.51
   1-acylglycerol-3P pool + acyl-CoA pool => CoA + phosphatidate-LD-PI pool  (cytosol)
   Genes: ABHD5 or AGPAT4 or MBOAT2 or AGPAT5 or AGPAT3 or AGPAT2 or MBOAT1 or LCLAT1 or AGPAT1
   Evidence: PMID 16620771

60. 1,2-diacyl-sn-glycerol 3-phosphate phosphohydrolase, EC 3.1.3.4
   H2O + phosphatidate-LD-PI pool => 1,2-diacylglycerol-LD-PI pool + Pi  (cytosol)
   Genes: PLPP1 or LPIN2 or PLPPR2 or PLPPR4 or PLPPR3 or LPIN3 or LPIN1 or PLPP2 or PLPP5 or PLPP3 or PLPP4
   Evidence: PMID 8403799, 9370313

61. Phosphatidate Cytidylyltransferase, EC 2.7.7.41
   CTP + H+ + phosphatidate-LD-PI pool => CDP-diacylglycerol-LD-PI pool + PPi  (cytosol)
   Genes: CDS2 or CDS1
   Evidence: PMID 1330695, 9370329

62. CDP-diacylglycerol:myo-inositol 3-phosphatidyltransferase, EC 2.7.8.11
   CDP-diacylglycerol-LD-PI pool + inositol => CMP + H+ + PI pool  (cytosol)
   Genes: CDIPT
   Evidence: PMID 9370331

63. acyl-CoA:1-acyl-sn-glycerol-3-phosphate 2-O-acyltransferase, EC 2.3.1.51
   1-acylglycerol-3P pool + acyl-CoA pool => CoA + phosphatidate-LD-SM pool  (cytosol)
   Genes: ABHD5 or AGPAT4 or MBOAT2 or AGPAT5 or AGPAT3 or AGPAT2 or MBOAT1 or LCLAT1 or AGPAT1
   Evidence: PMID 16620771

64. 1,2-diacyl-sn-glycerol 3-phosphate phosphohydrolase, EC 3.1.3.4
   H2O + phosphatidate-LD-SM pool => 1,2-diacylglycerol-LD-SM pool + Pi  (cytosol)
   Genes: PLPP1 or LPIN2 or PLPPR2 or PLPPR4 or PLPPR3 or LPIN3 or LPIN1 or PLPP2 or PLPP5 or PLPP3 or PLPP4
   Evidence: PMID 8403799, 9370313

65. acyl-CoA:1-acyl-sn-glycerol-3-phosphate 2-O-acyltransferase, EC 2.3.1.51
   1-acylglycerol-3P-bile-PC pool + acyl-CoA-bile-PC pool => CoA + phosphatidate-bile-PC pool  (cytosol)
   Genes: ABHD5 or AGPAT4 or MBOAT2 or AGPAT5 or AGPAT3 or AGPAT2 or MBOAT1 or LCLAT1 or AGPAT1
   Evidence: PMID 16620771

66. 1,2-diacyl-sn-glycerol 3-phosphate phosphohydrolase, EC 3.1.3.4
   H2O + phosphatidate-bile-PC pool => 1,2-diacylglycerol-bile-PC pool + Pi  (cytosol)
   Genes: PLPP1 or LPIN2 or PLPPR2 or PLPPR4 or PLPPR3 or LPIN3 or LPIN1 or PLPP2 or PLPP5 or PLPP3 or PLPP4
   Evidence: PMID 15258914, 17463059

67. CDP-diacylglycerol:myo-inositol 3-phosphatidyltransferase, EC 2.7.8.11
   CDP-diacylglycerol-LD-PI pool + inositol => CMP + H+ + PI pool  (endoplasmic reticulum)
   Genes: CDIPT
   Evidence: PMID 9370331

68. MAR07591, EC 1.1.1.2
   NADP+ + 1-acylglycerol-3P pool <=> acylglycerone-phosphate + H+ + NADPH  (cytosol)
   Genes: AKR1A1
   Evidence: PMID 7669785

69. 1-Acyl-glycerone-3-phosphate:long-chain-alcohol O-3-phospho-2-oxopropanyltransferase, EC 2.5.1.26
   acylglycerone-phosphate + Hydroxy Alkyl Chain => alkyl-glycerone-3-phosphate + H+ + fatty acid pool  (peroxisome)
   Genes: AGPS

70. plasmanylethanolamine,ferrocytochrome b5:oxygen oxidoreductase (plasmenylethanolamine-forming), EC 1.14.99.19
   1-alkyl-2-acylglycerophosphoethanolamine + H+ + NADPH + O2 => 2 H2O + NADP+ + O-1-alk-1-enyl-2-acyl-sn-glycero-3-phosphoethanolamine  (cytosol)

71. 1-Alkyl-2-acetyl-sn-glycero-3-phosphocholine acetohydrolase, EC 3.1.1.47
   2-acetyl-1-alkyl-sn-glycero-3-phosphocholine + H2O => 1-organyl-2-lyso-sn-glycero-3-phosphocholine + acetate + H+  (extracellular)
   Genes: PLA2G7

72. ATP:glycerone phosphotransferase, EC 2.7.1.29
   ATP + glycerone => ADP + DHAP + H+  (extracellular)
   Genes: TKFC

73. Acetyl-CoA:choline O-acetyltransferase, EC 2.3.1.6
   acetylcholine + CoA <=> acetyl-CoA + choline  (nucleus)
   Genes: CHAT

74. Acetylcholine aectylhydrolase, EC 3.1.1.7, 3.1.1.8
   acetylcholine + H2O => acetate + choline + H+  (extracellular)
   Genes: ACHE or BCHE

75. 1-Alkyl-2-acetyl-sn-glycero-3-phosphocholine acetohydrolase, EC 3.1.1.47
   2-acetyl-1-alkyl-sn-glycero-3-phosphocholine + H2O => 1-alkyl-2-lysoglycerol-3-phosphocholine + acetate + H+  (extracellular)
   Genes: PLA2G7

76. MAR08522
   1-radyl-2-acyl-sn-glycero-3-phosphocholine + H2O => 1-alkyl-2-lysoglycerol-3-phosphocholine + H+ + fatty acid pool  (cytosol)

77. Acetyl-CoA:1-alkyl-sn-glycero-3-phosphocholine 2-O-acetyltransferase
   1-alkyl-2-lysoglycerol-3-phosphocholine + acetyl-CoA => 2-acetyl-1-alkyl-sn-glycero-3-phosphocholine + CoA  (cytosol)
   Genes: LPCAT2 or LPCAT1 or LPCAT4

78. 1-Alkyl-2-acetyl-sn-glycero-3-phosphocholine acetohydrolase, EC 3.1.1.47
   2-acetyl-1-alkyl-sn-glycero-3-phosphocholine + H2O => 1-organyl-2-lyso-sn-glycero-3-phosphocholine + acetate + H+  (cytosol)
   Genes: PAFAH1B1 or PAFAH1B3 or PAFAH2 or ASPG or PAFAH1B2

79. Acetyl-CoA:1-alkyl-sn-glycero-3-phosphocholine 2-O-acetyltransferase, EC 2.3.1.67
   1-organyl-2-lyso-sn-glycero-3-phosphocholine + acetyl-CoA => 2-acetyl-1-alkyl-sn-glycero-3-phosphocholine + CoA  (cytosol)
   Genes: LPCAT2 or LPCAT1

80. 1-Alkyl-2-acetyl-sn-glycero-3-phosphocholine acetohydrolase, EC 3.1.1.47
   2-acetyl-1-alkyl-sn-glycero-3-phosphocholine + H2O => 1-alkyl-2-lysoglycerol-3-phosphocholine + acetate + H+  (cytosol)
   Genes: PAFAH1B1 or PAFAH1B3 or PAFAH2 or ASPG or PAFAH1B2

81. MAR03824, EC 1.14.14.1
   1-alkyl-2-lysoglycerol-3-phosphocholine + H2O => choline + H+ + 1-Alkyl-Sn-Glycerol 3-Phosphate  (cytosol)

82. MAR03382
   acetyl-CoA + 1-Alkyl-Sn-Glycerol 3-Phosphate <=> CoA + 1-Alkyl-2-Acetyl-Sn-Glycerol 3-Phosphate  (cytosol)

83. Alkylacetylglycerophosphatase, EC 3.1.3.59
   H2O + 1-Alkyl-2-Acetyl-Sn-Glycerol 3-Phosphate <=> 1-alkyl-2-acetyl-sn-glycerol + Pi  (cytosol)
   Evidence: PMID 8786821

84. phosphatidylcholine phosphatidohydrolase, EC 3.1.4.4
   H2O + PC-LD pool => choline + H+ + phosphatidate-LD-PC pool  (Golgi apparatus)
   Genes: PLD1 or PLD2

85. Alkaline Phosphatase, EC 3.1.3.1
   DHAP + H2O => Pi + glycerone  (cytosol)
   Genes: ALPL or ALPP or ALPG or ALPI
   Evidence: PMID 3042787

86. Phosphatidate Cytidylyltransferase, EC 2.7.7.41
   CTP + H+ + phosphatidate-LD-PI pool => PPi + CDP-diacylglycerol-LD-PI pool  (mitochondria)
   Genes: CDS2 or CDS1

87. Diacylglycerol Phosphate Kinase (Homo Sapiens), EC 2.7.1.107
   1,2-diacylglycerol-LD-TAG pool + ATP <=> ADP + H+ + phosphatidate-LD-TAG pool  (nucleus)
   Genes: DGKZ or DGKI

88. Phosphatidylethanolamine N-Methyltransferase, EC 2.1.1.17
   PE-LD pool + 3 SAM => 3 H+ + PC-LD pool + 3 SAH  (endoplasmic reticulum)
   Genes: PEMT
   Evidence: PMID 9989271

89. phosphatidylcholine phosphatidohydrolase, EC 3.1.4.4
   H2O + PC-LD pool => choline + H+ + phosphatidate-LD-PC pool  (endoplasmic reticulum)
   Genes: PLD1 or PLD2

90. Phosphatidylserine Decarboxylase, EC 4.1.1.65
   H+ + PS-LD pool => CO2 + PE-LD pool  (mitochondria)
   Genes: PISD
   Evidence: PMID 15052331, 9370338

91. Phosphatidylethanolamine N-Methyltransferase, EC 2.1.1.17
   PE-LD pool + 3 SAM => 3 H+ + 3 SAH + PC-LD pool  (mitochondria)
   Genes: PEMT
   Evidence: PMID 9989271

92. Choline Phosphatase, EC 3.1.4.4
   H2O + PC-LD pool => choline + H+ + phosphatidate-LD-PC pool  (mitochondria)
   Genes: PLD1
   Evidence: PMID 11481335, 8530346

93. Phosphatidylethanolamine N-Methyltransferase, EC 2.1.1.17
   SAM + Phosphatidyl-N-Methylethanolamine => 2 H+ + SAH + Phosphatidyl-N-Dimethylethanolamine  (mitochondria)
   Genes: PEMT
   Evidence: PMID 12431977

94. Phosphatidylethanolamine N-Methyltransferase, EC 2.1.1.17
   SAM + Phosphatidyl-N-Dimethylethanolamine => SAH + PC-LD pool  (mitochondria)
   Genes: PEMT
   Evidence: PMID 12431977

95. Phosphatidylethanolamine N-Methyltransferase, EC 2.1.1.17
   SAM + Phosphatidyl-N-Methylethanolamine => 2 H+ + SAH + Phosphatidyl-N-Dimethylethanolamine  (endoplasmic reticulum)
   Genes: PEMT
   Evidence: PMID 12431977

96. Phosphatidylethanolamine N-Methyltransferase, EC 2.1.1.17
   SAM + Phosphatidyl-N-Dimethylethanolamine => PC-LD pool + SAH  (endoplasmic reticulum)
   Genes: PEMT
   Evidence: PMID 12431977

97. Alcohol Dehydrogenase (NADP+), EC 1.1.1.2
   H+ + NADPH + 1-Acylglycerone 3-Phosphate => NADP+ + Lysophosphatidic Acid  (cytosol)
   Genes: AKR1A1
   Evidence: PMID 7669785

98. Alcohol Dehydrogenase (NADP+), EC 1.1.1.2
   alkyl-glycerone-3-phosphate + H+ + NADPH => NADP+ + 1-Alkyl-Sn-Glycerol 3-Phosphate  (cytosol)
   Genes: AKR1A1
   Evidence: PMID 3615425

99. Phospholipase D, EC 3.1.4.4
   H2O + PS-LD pool => H+ + serine + phosphatidate-LD-PS pool  (Golgi apparatus)
   Genes: PLD1
   Evidence: PMID 11182251

100. Phospholipase D, EC 3.1.4.4
   H2O + PS-LD pool => H+ + serine + phosphatidate-LD-PS pool  (endoplasmic reticulum)
   Genes: PLD1
   Evidence: PMID 11182251

101. Secretion of VLDL
   Very Low Density Lipoprotein [cytosol] => Very Low Density Lipoprotein [extracellular]
   Evidence: PMID 12624568
   Note: ISBN:9781904798323;ISBN:9781282335806

102. Secretion of Chylomicron
   Chylomicron Lipoprotein [cytosol] => Chylomicron Lipoprotein [extracellular]
   Evidence: PMID 12624568
   Note: ISBN:9781904798323;ISBN:9781282335806

Genes: GK5, GK2, GK, GK3, CHPT1, CEPT1, GPD1L, GPD1, ADPRM, GPAM, GPAT3, GPAT4, GPAT2, ABHD5, AGPAT4, MBOAT2, AGPAT5, AGPAT3, AGPAT2, MBOAT1, LCLAT1, AGPAT1, CDS2, CDS1, PGS1, CRLS1, PLPP1, LPIN2, PLPPR2, PLPPR4, PLPPR3, LPIN3, LPIN1, PLPP2, PLPP5, PLPP3, PLPP4, CDIPT, SELENOI, PISD, PTDSS2, PTDSS1, PLD1, PLD2, PLD6, PLA2G10, PLA2G3, PLA2G4C, PLA2G4A, PLA2G2D, PLA2G12A, PLA2G5, PLA2G2F, PLA2G4D, PLB1, PLA2G4F, PLA2G1B, PLAAT3, PLA2G6, PLA2G4E, PLA2G2A, PLA2G2E, PLA2G4B, LPCAT2, LPCAT3, LPCAT1, LPCAT4, LYPLA2, PNPLA6, PLA2G15, LYPLA1, PNPLA7, PNPLA8, ASPG, CLCF1, LCAT, GPCPD1, CHKB, CHKA, PCYT1B, PCYT1A, CHAT, ACHE, BCHE, ETNK1, ETNK2, PHOSPHO1, PCYT2, PEMT, CYP27A1, AKR1A1, AGPS, PAFAH1B1, PAFAH1B3, PAFAH2, PAFAH1B2, PLA2G7, TKFC, ENPP6, ALPL, ALPP, ALPG, ALPI, DGKZ, DGKI, PTPMT1